glycolysis II (from fructose 6-phosphate) in an organism or community that the file does not name
Subsystem of GCA_025147325.1 (dienerlab/2026_strain_course), a genome-scale metabolic model of an organism or community that the file does not name. It holds 40 reactions and 14 genes.

- 2-Phospho-D-glycerate ⇌ H2O + Phosphoenolpyruvate in the cytosol. 2-phospho-D-glycerate hydro-lyase (phosphoenolpyruvate-forming) (EC 4.2.1.11), encoded by CP102262_1_2880. KEGG R00658; MetaNetX MNXR97932.
- H+ + ADP + Phosphoenolpyruvate → Pyruvate + ATP in the cytosol. ATP:pyruvate 2-O-phosphotransferase (EC 2.7.1.40), encoded by CP102262_1_565. KEGG R00200; MetaNetX MNXR103371.
- Pyruvate + H2O + ATP → 3 H+ + Phosphate + AMP + Phosphoenolpyruvate in the cytosol. ATP:pyruvate,water phosphotransferase (EC 2.7.9.2), no gene assigned. KEGG R00199; MetaNetX MNXR103140.
- H+ + Phosphoenolpyruvate + GDP → Pyruvate + GTP in the cytosol. GTP:pyruvate 2-O-phosphotransferase (EC 2.7.1.40), encoded by CP102262_1_565. KEGG R00430; MetaNetX MNXR100460.
- H+ + Phosphoenolpyruvate + CDP → Pyruvate + CTP in the cytosol. CTP:pyruvate 2-O-phosphotransferase (EC 2.7.1.40), encoded by CP102262_1_565. KEGG R00572; MetaNetX MNXR103373.
- CTP + D-fructose-6-phosphate → H+ + CDP + D-fructose-1,6-bisphosphate in the cytosol. CTP:D-fructose-6-phosphate 1-phosphotransferase (EC 2.7.1.11), encoded by CP102262_1_3053 or CP102262_1_3333 or CP102262_1_773. KEGG R00767; MetaNetX MNXR106674.
- H2O + D-fructose-1,6-bisphosphate → Phosphate + D-fructose-6-phosphate in the cytosol. D-Fructose-1,6-bisphosphate 1-phosphohydrolase (EC 3.1.3.11), encoded by CP102262_1_1824. KEGG R00762; MetaNetX MNXR106670.
- ATP + D-fructose-6-phosphate → H+ + ADP + D-fructose-1,6-bisphosphate in the cytosol. ATP:D-fructose-6-phosphate 1-phosphotransferase (EC 2.7.1.11), encoded by CP102262_1_3053 or CP102262_1_3333 or CP102262_1_773. KEGG R00756; MetaNetX MNXR106666.
- D-fructose-1,6-bisphosphate ⇌ Glycerone-phosphate + Glyceraldehyde3-phosphate in the cytosol. D-fructose-1,6-bisphosphate D-glyceraldehyde-3-phosphate-lyase (glycerone-phosphate-forming) (EC 4.1.2.13), encoded by CP102262_1_2870 or CP102262_1_3057. KEGG R01068; MetaNetX MNXR99459.
- Glyceraldehyde3-phosphate ⇌ Glycerone-phosphate in the cytosol. D-glyceraldehyde-3-phosphate aldose-ketose-isomerase (EC 5.3.1.1), encoded by CP102262_1_1248. KEGG R01015; MetaNetX MNXR104918.
- Sedoheptulose 1,7-bisphosphate ⇌ Glycerone-phosphate + D-Erythrose4-phosphate in the cytosol. Sedoheptulose 1,7-bisphosphate D-glyceraldehyde-3-phosphate-lyase (EC 4.1.2.13), encoded by CP102262_1_2870 or CP102262_1_3057. KEGG R01829; MetaNetX MNXR99461.
- D-fructose-1-phosphate ⇌ Glycerone-phosphate + D-Glyceraldehyde in the cytosol. D-Fructose 1-phosphate D-glyceraldehyde-3-phosphate-lyase (EC 4.1.2.13), encoded by CP102262_1_2870 or CP102262_1_3057. KEGG R02568; MetaNetX MNXR99460.
- 1,6-di-O-phosphonato-beta-D-fructofuranose ⇌ Glycerone-phosphate + Glyceraldehyde3-phosphate in the cytosol. beta-D-fructose-1,6-bisphosphate D-glyceraldehyde-3-phosphate-lyase (glycerone-phosphate-forming) (EC 4.1.2.13), encoded by CP102262_1_2870 or CP102262_1_3057.
- Phosphate + NAD + Glyceraldehyde3-phosphate ⇌ H+ + NADH + 1,3-Bisphospho-D-glycerate in the cytosol. D-Glyceraldehyde-3-phosphate:NAD+ oxidoreductase(phosphorylating) (EC 1.2.1.12), encoded by CP102262_1_1346. KEGG R01061; MetaNetX MNXR100040.
- ATP + 3-Phosphoglycerate ⇌ ADP + 1,3-Bisphospho-D-glycerate in the cytosol. ATP:3-phospho-D-glycerate 1-phosphotransferase (EC 2.7.2.3), encoded by CP102262_1_1491. KEGG R01512; MetaNetX MNXR102538.
- H+ + 1,3-Bisphospho-D-glycerate → DPG in the cytosol. 3-phospho-D-glycerate 1,2-phosphomutase (EC 5.4.2.11), encoded by CP102262_1_3056. KEGG R01662; MetaNetX MNXR107112.
- H2O + DPG → 2 H+ + Phosphate + 3-Phosphoglycerate in the cytosol. 2,3-bisphospho-D-glycerate 2-phosphohydrolase (EC 5.4.2.11), encoded by CP102262_1_3056.
- 2-Phospho-D-glycerate ⇌ 3-Phosphoglycerate in the cytosol. 2-Phospho-D-glycerate 2,3-phosphomutase (EC 5.4.2.12), encoded by CP102262_1_250 or CP102262_1_3056 or CP102262_1_824. KEGG R01518; MetaNetX MNXR102547.
- UTP + D-fructose-6-phosphate → H+ + UDP + D-fructose-1,6-bisphosphate in the cytosol. UTP:D-fructose-6-phosphate 1-phosphotransferase (EC 2.7.1.11), encoded by CP102262_1_3053 or CP102262_1_3333 or CP102262_1_773. KEGG R00769; MetaNetX MNXR106676.
- ITP + D-fructose-6-phosphate → H+ + IDP + D-fructose-1,6-bisphosphate in the cytosol. ITP:D-fructose-6-phosphate 1-phosphotransferase (EC 2.7.1.11), encoded by CP102262_1_3053 or CP102262_1_3333 or CP102262_1_773. KEGG R00770; MetaNetX MNXR106677.
- H+ + Phosphoenolpyruvate + IDP → Pyruvate + ITP in the cytosol. ITP:pyruvate 2-O-phosphotransferase (EC 2.7.1.40), encoded by CP102262_1_565. KEGG R00724; MetaNetX MNXR103374.
- ITP + Sedoheptulose7-phosphate → H+ + IDP + Sedoheptulose 1,7-bisphosphate in the cytosol. ITP:Sedoheptulose 7-phosphate 1-phosphotransferase (EC 2.7.1.11), encoded by CP102262_1_3053 or CP102262_1_3333 or CP102262_1_773.
- ITP + D-Tagatose 6-phosphate → H+ + IDP + D-Tagatose 1,6-biphosphate in the cytosol. ITP:D-Tagatose 6-phosphate 1-phosphotransferase (EC 2.7.1.11), encoded by CP102262_1_3053 or CP102262_1_3333 or CP102262_1_773. KEGG R03239; MetaNetX MNXR108041.
- ITP + 6-O-phosphonato-beta-D-fructofuranose → H+ + IDP + 1,6-di-O-phosphonato-beta-D-fructofuranose in the cytosol. ITP:D-fructose-6-phosphate 1-phosphotransferase (EC 2.7.1.11), encoded by CP102262_1_3053 or CP102262_1_3333 or CP102262_1_773.
- H2O + 1,6-di-O-phosphonato-beta-D-fructofuranose → Phosphate + 6-O-phosphonato-beta-D-fructofuranose in the cytosol. beta-D-Fructose 1,6-bisphosphate 1-phosphohydrolase (EC 3.1.3.11), encoded by CP102262_1_1824.
- CTP + 6-O-phosphonato-beta-D-fructofuranose → H+ + CDP + 1,6-di-O-phosphonato-beta-D-fructofuranose in the cytosol. CTP:D-fructose-6-phosphate 1-phosphotransferase (EC 2.7.1.11), encoded by CP102262_1_3053 or CP102262_1_3333 or CP102262_1_773.
- H2O + 1,6-di-O-phosphonato-beta-D-fructofuranose → Phosphate + D-fructose-6-phosphate in the cytosol. Fructose-bisphosphatase (EC 3.1.3.11), encoded by CP102262_1_1824.
- UTP + 6-O-phosphonato-beta-D-fructofuranose → H+ + UDP + 1,6-di-O-phosphonato-beta-D-fructofuranose in the cytosol. UTP:D-fructose-6-phosphate 1-phosphotransferase (EC 2.7.1.11), encoded by CP102262_1_3053 or CP102262_1_3333 or CP102262_1_773.
- ATP + 6-O-phosphonato-beta-D-fructofuranose → H+ + ADP + 1,6-di-O-phosphonato-beta-D-fructofuranose in the cytosol. ATP:D-fructose-6-phosphate 1-phosphotransferase (EC 2.7.1.11), encoded by CP102262_1_3053 or CP102262_1_3333 or CP102262_1_773.
- CTP + Sedoheptulose7-phosphate → H+ + CDP + Sedoheptulose 1,7-bisphosphate in the cytosol. CTP:Sedoheptulose 7-phosphate 1-phosphotransferase (EC 2.7.1.11), encoded by CP102262_1_3053 or CP102262_1_3333 or CP102262_1_773.
- CTP + D-Tagatose 6-phosphate → H+ + CDP + D-Tagatose 1,6-biphosphate in the cytosol. CTP:D-Tagatose 6-phosphate 1-phosphotransferase (EC 2.7.1.11), encoded by CP102262_1_3053 or CP102262_1_3333 or CP102262_1_773. KEGG R03237; MetaNetX MNXR108039.
- H+ + UDP + Phosphoenolpyruvate → Pyruvate + UTP in the cytosol. UTP:pyruvate 2-O-phosphotransferase (EC 2.7.1.40), encoded by CP102262_1_565. KEGG R00659; MetaNetX MNXR103372.
- UTP + Sedoheptulose7-phosphate → H+ + UDP + Sedoheptulose 1,7-bisphosphate in the cytosol. UTP:Sedoheptulose 7-phosphate 1-phosphotransferase (EC 2.7.1.11), encoded by CP102262_1_3053 or CP102262_1_3333 or CP102262_1_773.
- UTP + D-Tagatose 6-phosphate → H+ + UDP + D-Tagatose 1,6-biphosphate in the cytosol. UTP:D-Tagatose 6-phosphate 1-phosphotransferase (EC 2.7.1.11), encoded by CP102262_1_3053 or CP102262_1_3333 or CP102262_1_773. KEGG R03238; MetaNetX MNXR108040.
- H+ + Phosphoenolpyruvate + dADP → Pyruvate + dATP in the cytosol. dATP:pyruvate 2-O-phosphotransferase (EC 2.7.1.40), encoded by CP102262_1_565. KEGG R01138; MetaNetX MNXR97145.
- H+ + Phosphoenolpyruvate + dGDP → Pyruvate + dGTP in the cytosol. dGTP:pyruvate 2-O-phosphotransferase (EC 2.7.1.40), encoded by CP102262_1_565. KEGG R01858; MetaNetX MNXR95613.
- H+ + Phosphoenolpyruvate + NDP → Pyruvate + NTP in the cytosol. NTP:pyruvate O2-phosphotransferase (EC 2.7.1.40), encoded by CP102262_1_565. KEGG R02320; MetaNetX MNXR107441.
- ATP + Sedoheptulose7-phosphate → H+ + ADP + Sedoheptulose 1,7-bisphosphate in the cytosol. ATP:Sedoheptulose 7-phosphate 1-phosphotransferase (EC 2.7.1.11), encoded by CP102262_1_3053 or CP102262_1_3333 or CP102262_1_773. KEGG R01843; MetaNetX MNXR102510.
- ATP + D-Tagatose 6-phosphate → H+ + ADP + D-Tagatose 1,6-biphosphate in the cytosol. ATP:D-tagatose-6-phosphate 1-phosphotransferase (EC 2.7.1.11), encoded by CP102262_1_3053 or CP102262_1_3333 or CP102262_1_773. KEGG R03236; MetaNetX MNXR102509.
- 3-Phospho-D-erythronate ⇌ H2O + Phosphoenol-4-deoxy-3-tetrulosonate in the cytosol. 3-Phospho-D-erythronate hydro-lyase (EC 4.2.1.11), encoded by CP102262_1_2880. KEGG R04206; MetaNetX MNXR108733.

Genes: CP102262_1_565, CP102262_1_2880, CP102262_1_3053, CP102262_1_3333, CP102262_1_773, CP102262_1_1824, CP102262_1_1248, CP102262_1_1346, CP102262_1_2870, CP102262_1_3057, CP102262_1_1491, CP102262_1_3056, CP102262_1_250, CP102262_1_824